Lipoic acid metabolism - Neisseria meningitidis 8013 (serogroup C)
KEGG pathway nmt00785
Organism: Neisseria meningitidis 8013 (serogroup C) (Prokaryotes > Bacteria > Betaproteobacteria > Neisseria)
The steps and any description are KEGG's general ones. This genome's genes are matched to them by orthology.
Class: Metabolism > Metabolism of cofactors and vitamins

## Pyruvate oxidation, pyruvate => acetyl-CoA (module M00307, complete in this genome)
1. Pyruvate + Thiamin diphosphate => 2-(alpha-Hydroxyethyl)thiamine diphosphate. Pyruvate + Thiamin diphosphate <=> 2-(alpha-Hydroxyethyl)thiamine diphosphate + CO2 (R00014, EC 1.2.4.1). Catalysed by pyruvate dehydrogenase E1 component: aceE (NMV_1056).
2. 2-(alpha-Hydroxyethyl)thiamine diphosphate + Enzyme N6-(lipoyl)lysine <=> [Dihydrolipoyllysine-residue acetyltransferase] S-acetyldihydrolipoyllysine + Thiamin diphosphate (R03270, EC 1.2.4.1). Catalysed by pyruvate dehydrogenase E1 component: aceE.
3. [Dihydrolipoyllysine-residue acetyltransferase] S-acetyldihydrolipoyllysine => Acetyl-CoA + Enzyme N6-(dihydrolipoyl)lysine. Acetyl-CoA + Enzyme N6-(dihydrolipoyl)lysine <=> CoA + [Dihydrolipoyllysine-residue acetyltransferase] S-acetyldihydrolipoyllysine (R02569, EC 2.3.1.12). Catalysed by pyruvate dehydrogenase E2 component (dihydrolipoyllysine-residue acetyltransferase): aceF (NMV_1055).
Alternative to steps 1-3: Pyruvate => Acetyl-CoA. Pyruvate + CoA + NAD+ <=> Acetyl-CoA + CO2 + NADH + H+ (R00209, EC 1.2.1.104). Catalysed by pyruvate dehydrogenase E1 component: aceE; dihydrolipoyl dehydrogenase: lpdA1 (NMV_1054), lpdA3 (NMV_1438), lpdA2 (NMV_1448); pyruvate dehydrogenase E2 component (dihydrolipoyllysine-residue acetyltransferase): aceF.
4. Enzyme N6-(dihydrolipoyl)lysine <=> Enzyme N6-(lipoyl)lysine. Enzyme N6-(dihydrolipoyl)lysine + NAD+ <=> Enzyme N6-(lipoyl)lysine + NADH + H+ (R07618, EC 1.8.1.4). Catalysed by dihydrolipoyl dehydrogenase: lpdA1, lpdA3, lpdA2.

## Lipoic acid biosynthesis, plants and bacteria, octanoyl-ACP => dihydrolipoyl-E2/H (module M00881, complete in this genome)
1. Octanoyl-[acp] => [Lipoyl-carrier protein E2]-N6-octanoyl-L-lysine. Octanoyl-[acp] + Lipoyl-carrier protein E2 <=> [Lipoyl-carrier protein E2]-N6-octanoyl-L-lysine + Acyl-carrier protein (R12427, EC 2.3.1.181). Catalysed by lipoyl(octanoyl) transferase: lipB2 (NMV_1217).
2. [Lipoyl-carrier protein E2]-N6-octanoyl-L-lysine => Enzyme N6-(dihydrolipoyl)lysine. [Lipoyl-carrier protein E2]-N6-octanoyl-L-lysine + [Fe-S] cluster scaffold protein carrying a [4Fe-4S]2+ cluster + 2 S-Adenosyl-L-methionine + 2 Reduced [2Fe-2S] ferredoxin + 8 H+ <=> Enzyme N6-(dihydrolipoyl)lysine + [Fe-S] cluster scaffold protein + 2 Hydrogen sulfide + 4 Fe2+ + 2 L-Methionine + 2 5'-Deoxyadenosine + 2 Oxidized [2Fe-2S] ferredoxin (R12423, EC 2.8.1.8). Catalysed by lipoyl synthase: lipA2 (NMV_1218).
3. From the substrate of step 1: Octanoyl-[acp] => [Glycine cleavage system H]-N6-octanoyl-L-lysine. Octanoyl-[acp] + Glycine cleavage system H <=> [Glycine cleavage system H]-N6-octanoyl-L-lysine + Acyl-carrier protein (R12428, EC 2.3.1.181). Catalysed by lipoyl(octanoyl) transferase: lipB2.
4. [Glycine cleavage system H]-N6-octanoyl-L-lysine => Dihydrolipoylprotein. [Glycine cleavage system H]-N6-octanoyl-L-lysine + [Fe-S] cluster scaffold protein carrying a [4Fe-4S]2+ cluster + 2 S-Adenosyl-L-methionine + 2 Reduced [2Fe-2S] ferredoxin + 8 H+ <=> Dihydrolipoylprotein + [Fe-S] cluster scaffold protein + 2 Hydrogen sulfide + 4 Fe2+ + 2 L-Methionine + 2 5'-Deoxyadenosine + 2 Oxidized [2Fe-2S] ferredoxin (R12424, EC 2.8.1.8). Catalysed by lipoyl synthase: lipA2.

## Glycine cleavage system (module M00621, complete in this genome)
1. Glycine + Lipoylprotein <=> [Protein]-S8-aminomethyldihydrolipoyllysine + CO2 (R03425, EC 1.4.4.2). Catalysed by glycine cleavage system P protein (glycine dehydrogenase): gcvP (NMV_0696).
2. [Protein]-S8-aminomethyldihydrolipoyllysine + Tetrahydrofolate <=> Dihydrolipoylprotein + 5,10-Methylenetetrahydrofolate + Ammonia (R04125, EC 2.1.2.10). Catalysed by glycine cleavage system T protein (aminomethyltransferase): gcvT (NMV_1848).
3. Dihydrolipoylprotein <=> Lipoylprotein. Dihydrolipoylprotein + NAD+ <=> Lipoylprotein + NADH + H+ (R03815, EC 1.8.1.4). Catalysed by dihydrolipoyl dehydrogenase: lpdA1, lpdA3, lpdA2.
4. From the substrate of step 2: Glycine + Tetrahydrofolate => Ammonia + 5,10-Methylenetetrahydrofolate. Glycine + Tetrahydrofolate + NAD+ <=> 5,10-Methylenetetrahydrofolate + Ammonia + CO2 + NADH + H+ (R01221, EC 1.4.1.27). Catalysed by glycine cleavage system P protein (glycine dehydrogenase): gcvP; dihydrolipoyl dehydrogenase: lpdA1, lpdA3, lpdA2; glycine cleavage system T protein (aminomethyltransferase): gcvT; glycine cleavage system H protein: gcvH (NMV_1846).

## Further reactions
2-Oxoglutarate + Thiamin diphosphate => 3-Carboxy-1-hydroxypropyl-ThPP. 2-Oxoglutarate + Thiamin diphosphate <=> 3-Carboxy-1-hydroxypropyl-ThPP + CO2 (R00621, EC 1.2.4.2). Catalysed by 2-oxoglutarate dehydrogenase E1 component: sucA (NMV_1440).
3-Carboxy-1-hydroxypropyl-ThPP + Enzyme N6-(lipoyl)lysine <=> [Dihydrolipoyllysine-residue succinyltransferase] S-succinyldihydrolipoyllysine + Thiamin diphosphate (R03316, EC 1.2.4.2). Catalysed by 2-oxoglutarate dehydrogenase E1 component: sucA.
[Dihydrolipoyllysine-residue succinyltransferase] S-glutaryldihydrolipoyllysine => Enzyme N6-(dihydrolipoyl)lysine + Glutaryl-CoA. Glutaryl-CoA + Enzyme N6-(dihydrolipoyl)lysine <=> CoA + [Dihydrolipoyllysine-residue succinyltransferase] S-glutaryldihydrolipoyllysine (R02571, EC 2.3.1.61). Catalysed by 2-oxoglutarate dehydrogenase E2 component (dihydrolipoamide succinyltransferase): sucB (NMV_1439).
[Dihydrolipoyllysine-residue succinyltransferase] S-succinyldihydrolipoyllysine => Succinyl-CoA + Enzyme N6-(dihydrolipoyl)lysine. Succinyl-CoA + Enzyme N6-(dihydrolipoyl)lysine <=> CoA + [Dihydrolipoyllysine-residue succinyltransferase] S-succinyldihydrolipoyllysine (R02570, EC 2.3.1.61). Catalysed by 2-oxoglutarate dehydrogenase E2 component (dihydrolipoamide succinyltransferase): sucB.

## Modules complete in this genome
Glycine cleavage system (M00621)
Pyruvate oxidation, pyruvate => acetyl-CoA (M00307)
Lipoic acid biosynthesis, plants and bacteria, octanoyl-ACP => dihydrolipoyl-E2/H (M00881)
